Fatty acid degradation in an organism or community that the file does not name
Subsystem of model_aferrooxidans_tese (ruirnunes/MicrobialCommunity), a genome-scale metabolic model of an organism or community that the file does not name. It holds 28 reactions and 13 genes.

1. Tetradecanoyl-CoA + Acetyl-CoA <=> CoA + 3-Oxopalmitoyl-CoA (R03991__cytop), EC 2.3.1.155, 2.3.1.16
   Tetradecanoyl-CoA + Acetyl-CoA ⇌ 3-Oxopalmitoyl-CoA + CoA  (cytoplasmic)
   Genes: Afer_0085 or Afer_1370 or Afer_0261
   KEGG R03991

2. (S)-3-Hydroxyhexadecanoyl-CoA + NAD+ <=> 3-Oxopalmitoyl-CoA + NADH + H+ (R04737__cytop), EC 1.1.1.211, 1.1.1.35
   NAD+ + (S)-3-Hydroxyhexadecanoyl-CoA ⇌ 3-Oxopalmitoyl-CoA + NADH + H+  (cytoplasmic)
   Genes: Afer_0222 or Afer_1375 or Afer_1779 or Afer_0715 or Afer_1527
   KEGG R04737

3. (S)-Hydroxydecanoyl-CoA + NAD+ <=> 3-Oxodecanoyl-CoA + NADH + H+ (R04743__cytop), EC 1.1.1.211, 1.1.1.35
   (S)-Hydroxydecanoyl-CoA + NAD+ ⇌ 3-Oxodecanoyl-CoA + NADH + H+  (cytoplasmic)
   Genes: Afer_0222 or Afer_1375 or Afer_1527
   KEGG R04743

4. Octanoyl-CoA + Acetyl-CoA <=> CoA + 3-Oxodecanoyl-CoA (R03778__cytop), EC 2.3.1.16
   Octanoyl-CoA + Acetyl-CoA ⇌ CoA + 3-Oxodecanoyl-CoA  (cytoplasmic)
   Genes: Afer_0085 or Afer_0261 or Afer_1370
   KEGG R03778

5. Decanoyl-CoA + FAD => trans-Dec-2-enoyl-CoA + FADH2 (R04754__cytop), EC 1.3.8.7, 1.3.8.8, 1.3.3.6
   FAD + Decanoyl-CoA → trans-Dec-2-enoyl-CoA + FADH2  (cytoplasmic)
   Genes: Afer_0305
   KEGG R04754

6. (S)-Hydroxydecanoyl-CoA <=> trans-Dec-2-enoyl-CoA + H2O (R04744__cytop), EC 4.2.1.74, 4.2.1.17
   (S)-Hydroxydecanoyl-CoA ⇌ trans-Dec-2-enoyl-CoA + H2O  (cytoplasmic)
   Genes: Afer_1779 or Afer_1527 or Afer_1374 or Afer_0222 or Afer_1373 or Afer_1375 or Afer_0587
   KEGG R04744

7. (S)-3-Hydroxyoctanoyl-CoA <=> trans-Oct-2-enoyl-CoA + H2O (R04746__cytop), EC 4.2.1.74, 4.2.1.17
   (S)-3-Hydroxyoctanoyl-CoA ⇌ trans-Oct-2-enoyl-CoA + H2O  (cytoplasmic)
   Genes: Afer_0587 or Afer_1779 or Afer_1375 or Afer_1373 or Afer_1374 or Afer_1527 or Afer_0222
   KEGG R04746

8. (S)-3-Hydroxyhexadecanoyl-CoA <=> trans-Hexadec-2-enoyl-CoA + H2O (R04738__cytop), EC 4.2.1.74, 4.2.1.17
   (S)-3-Hydroxyhexadecanoyl-CoA ⇌ trans-Hexadec-2-enoyl-CoA + H2O  (cytoplasmic)
   Genes: Afer_1527 or Afer_1373 or Afer_1375 or Afer_0222 or Afer_1779 or Afer_1374 or Afer_0587
   KEGG R04738

9. Hexanoyl-CoA + FAD => trans-Hex-2-enoyl-CoA + FADH2 (R04751__cytop), EC 1.3.8.1, 1.3.8.7, 1.3.8.8, 1.3.3.6
   FAD + Hexanoyl-CoA → trans-Hex-2-enoyl-CoA + FADH2  (cytoplasmic)
   Genes: Afer_0305
   KEGG R04751

10. (S)-Hydroxyhexanoyl-CoA <=> trans-Hex-2-enoyl-CoA + H2O (R04749__cytop), EC 4.2.1.74, 4.2.1.17
   (S)-Hydroxyhexanoyl-CoA ⇌ trans-Hex-2-enoyl-CoA + H2O  (cytoplasmic)
   Genes: Afer_1527 or Afer_1779 or Afer_1375 or Afer_0587 or Afer_1373 or Afer_0222 or Afer_1374
   KEGG R04749

11. Acetyl-CoA + Butanoyl-CoA <=> CoA + 3-Oxohexanoyl-CoA (R01177__cytop), EC 2.3.1.9, 2.3.1.16
   Butanoyl-CoA + Acetyl-CoA ⇌ 3-Oxohexanoyl-CoA + CoA  (cytoplasmic)
   Genes: Afer_1370 or Afer_0106 or Afer_0085 or Afer_0261
   KEGG R01177

12. (S)-Hydroxyhexanoyl-CoA + NAD+ <=> 3-Oxohexanoyl-CoA + NADH + H+ (R04748__cytop), EC 1.1.1.211, 1.1.1.35
   (S)-Hydroxyhexanoyl-CoA + NAD+ ⇌ 3-Oxohexanoyl-CoA + NADH + H+  (cytoplasmic)
   Genes: Afer_0222 or Afer_1375 or Afer_1527
   KEGG R04748

13. Octanoyl-CoA + FAD => trans-Oct-2-enoyl-CoA + FADH2 (R03777__cytop), EC 1.3.8.7, 1.3.8.8, 1.3.3.6
   FAD + Octanoyl-CoA → trans-Oct-2-enoyl-CoA + FADH2  (cytoplasmic)
   Genes: Afer_0305
   KEGG R03777

14. (S)-3-Hydroxytetradecanoyl-CoA <=> trans-Tetradec-2-enoyl-CoA + H2O (R04740__cytop), EC 4.2.1.74, 4.2.1.17
   (S)-3-Hydroxytetradecanoyl-CoA ⇌ trans-Tetradec-2-enoyl-CoA + H2O  (cytoplasmic)
   Genes: Afer_1779 or Afer_0587 or Afer_1374 or Afer_1527 or Afer_1373 or Afer_0222 or Afer_1375
   KEGG R04740

15. Lauroyl-CoA + FAD => 2-trans-Dodecenoyl-CoA + FADH2 (R03857__cytop), EC 1.3.8.7, 1.3.8.8, 1.3.3.6
   FAD + Lauroyl-CoA → FADH2 + 2-trans-Dodecenoyl-CoA  (cytoplasmic)
   Genes: Afer_0305
   KEGG R03857

16. (S)-3-Hydroxydodecanoyl-CoA <=> 2-trans-Dodecenoyl-CoA + H2O (R04170__cytop), EC 4.2.1.74, 4.2.1.17
   (S)-3-Hydroxydodecanoyl-CoA ⇌ H2O + 2-trans-Dodecenoyl-CoA  (cytoplasmic)
   Genes: Afer_0222 or Afer_1779 or Afer_1527 or Afer_1375 or Afer_0587 or Afer_1374 or Afer_1373
   KEGG R04170

17. (S)-3-Hydroxybutanoyl-CoA <=> Crotonoyl-CoA + H2O (R03026__cytop), EC 4.2.1.17
   (S)-3-Hydroxybutanoyl-CoA ⇌ H2O + Crotonoyl-CoA  (cytoplasmic)
   Genes: Afer_1375 or Afer_1373 or Afer_1374 or Afer_0222 or Afer_1527 or Afer_0587 or Afer_1779
   KEGG R03026

18. 2 Acetyl-CoA <=> CoA + Acetoacetyl-CoA (R00238__cytop), EC 2.3.1.9, 2.3.1.16
   2 Acetyl-CoA ⇌ Acetoacetyl-CoA + CoA  (cytoplasmic)
   Genes: Afer_0106
   KEGG R00238

19. (S)-3-Hydroxybutanoyl-CoA + NAD+ <=> Acetoacetyl-CoA + NADH + H+ (R01975__cytop), EC 1.1.1.35
   (S)-3-Hydroxybutanoyl-CoA + NAD+ ⇌ Acetoacetyl-CoA + NADH + H+  (cytoplasmic)
   Genes: Afer_1779 or Afer_0715 or Afer_0222 or Afer_1527 or Afer_1375
   KEGG R01975

20. Hexanoyl-CoA + Acetyl-CoA <=> CoA + 3-Oxooctanoyl-CoA (R04747__cytop), EC 2.3.1.16
   Hexanoyl-CoA + Acetyl-CoA ⇌ CoA + 3-Oxooctanoyl-CoA  (cytoplasmic)
   Genes: Afer_1370 or Afer_0261 or Afer_0085
   KEGG R04747

21. (S)-3-Hydroxyoctanoyl-CoA + NAD+ <=> 3-Oxooctanoyl-CoA + NADH + H+ (R04745__cytop), EC 1.1.1.211, 1.1.1.35
   NAD+ + (S)-3-Hydroxyoctanoyl-CoA ⇌ NADH + 3-Oxooctanoyl-CoA + H+  (cytoplasmic)
   Genes: Afer_0222 or Afer_1375 or Afer_1527
   KEGG R04745

22. Decanoyl-CoA + Acetyl-CoA <=> CoA + 3-Oxododecanoyl-CoA (R04742__cytop), EC 2.3.1.16
   Decanoyl-CoA + Acetyl-CoA ⇌ CoA + 3-Oxododecanoyl-CoA  (cytoplasmic)
   Genes: Afer_0261 or Afer_0085 or Afer_1370
   KEGG R04742

23. (S)-3-Hydroxydodecanoyl-CoA + NAD+ <=> 3-Oxododecanoyl-CoA + NADH + H+ (R04741__cytop), EC 1.1.1.211, 1.1.1.35
   NAD+ + (S)-3-Hydroxydodecanoyl-CoA ⇌ NADH + 3-Oxododecanoyl-CoA + H+  (cytoplasmic)
   Genes: Afer_0715 or Afer_1527 or Afer_1375 or Afer_1779 or Afer_0222
   KEGG R04741

24. Butanoyl-CoA + FAD => FADH2 + Crotonoyl-CoA (R01175__cytop), EC 1.3.8.1, 1.3.8.7, 1.3.3.6
   FAD + Butanoyl-CoA → FADH2 + Crotonoyl-CoA  (cytoplasmic)
   Genes: Afer_0305
   KEGG R01175

25. Palmitoyl-CoA + FAD => trans-Hexadec-2-enoyl-CoA + FADH2 (R01279__cytop), EC 1.3.8.7, 1.3.8.8, 1.3.8.9, 1.3.3.6
   FAD + Palmitoyl-CoA → trans-Hexadec-2-enoyl-CoA + FADH2  (cytoplasmic)
   Genes: Afer_0305
   KEGG R01279

26. Lauroyl-CoA + Acetyl-CoA <=> CoA + 3-Oxotetradecanoyl-CoA (R03858__cytop), EC 2.3.1.16
   Lauroyl-CoA + Acetyl-CoA ⇌ 3-Oxotetradecanoyl-CoA + CoA  (cytoplasmic)
   Genes: Afer_0085 or Afer_0261 or Afer_1370
   KEGG R03858

27. (S)-3-Hydroxytetradecanoyl-CoA + NAD+ <=> 3-Oxotetradecanoyl-CoA + NADH (R04739__cytop), EC 1.1.1.211, 1.1.1.35
   NAD+ + (S)-3-Hydroxytetradecanoyl-CoA ⇌ 3-Oxotetradecanoyl-CoA + NADH + H+  (cytoplasmic)
   Genes: Afer_1779 or Afer_1527 or Afer_1375 or Afer_0715 or Afer_0222
   KEGG R04739

28. Tetradecanoyl-CoA + FAD => trans-Tetradec-2-enoyl-CoA + FADH2 (R03990__cytop), EC 1.3.8.7, 1.3.8.8, 1.3.8.9, 1.3.3.6
   Tetradecanoyl-CoA + FAD → trans-Tetradec-2-enoyl-CoA + FADH2  (cytoplasmic)
   Genes: Afer_0305
   KEGG R03990

Genes: Afer_0085, Afer_1370, Afer_0261, Afer_0222, Afer_1375, Afer_1527, Afer_0305, Afer_0587, Afer_1779, Afer_1373, Afer_1374, Afer_0106, Afer_0715